Pathway: Degradation of aromatic compounds - Nocardiopsis changdeensis
KEGG pathway ncg01220
Organism: Nocardiopsis changdeensis (Prokaryotes > Bacteria > Actinomycetota > Nocardiopsis)
Projected from a reference pathway through KEGG orthologs, so not all of it need apply to this organism.
Only part of this genome's gene assignments is listed here.
Class: Pathway map

Microorganisms are known to be capable of degrading diverse chemical substances including man-made chemicals in the environment that are mostly aromatic compounds. This diagram illustrates combination patterns of reaction modules for biodegradation of aromatic compounds, consisting of three main types of ring dihydroxylation modules, followed by meta- or ortho-cleavage modules, together with an optional preprocessing module for converting methyl group to carboxyl group on the aromatic ring.

## Reactions
Catechol => 2-Hydroxymuconate semialdehyde. Catechol + Oxygen <=> 2-Hydroxymuconate semialdehyde (R00816, EC 1.13.11.2). Catalysed by catechol 2,3-dioxygenase: KGD84_19450.
2-Hydroxymuconate <=> gamma-Oxalocrotonate (R03966, EC 5.3.2.6). Catalysed by 4-oxalocrotonate tautomerase: KGD84_19785.
2-Hydroxy-2,4-pentadienoate => 4-Hydroxy-2-oxopentanoate. 2-Hydroxy-2,4-pentadienoate + H2O <=> 4-Hydroxy-2-oxopentanoate (R02601, EC 4.2.1.80). Catalysed by 2-keto-4-pentenoate hydratase: KGD84_13120.
4-Methylcatechol => 2-Hydroxy-5-methyl-cis,cis-muconic semialdehyde. 4-Methylcatechol + Oxygen <=> 2-Hydroxy-5-methyl-cis,cis-muconic semialdehyde (R05295, EC 1.13.11.2). Catalysed by catechol 2,3-dioxygenase: KGD84_19450.
2-Hydroxy-5-methyl-cis,cis-muconate <=> 2-Oxo-5-methyl-cis-muconate (R05389, EC 5.3.2.6). Catalysed by 4-oxalocrotonate tautomerase: KGD84_19785.
trans-Cinnamate => cis-3-(3-Carboxyethenyl)-3,5-cyclohexadiene-1,2-diol. trans-Cinnamate + Oxygen + NADH + H+ <=> cis-3-(3-Carboxyethenyl)-3,5-cyclohexadiene-1,2-diol + NAD+ (R06783, EC 1.14.12.19). Catalysed by 3-phenylpropionate/trans-cinnamate dioxygenase ferredoxin component: KGD84_10465.
trans-3-Hydroxycinnamate => trans-2,3-Dihydroxycinnamate. trans-3-Hydroxycinnamate + Oxygen + NADH + H+ <=> trans-2,3-Dihydroxycinnamate + H2O + NAD+ (R06787, EC 1.14.13.127). Catalysed by 3-(3-hydroxy-phenyl)propionate hydroxylase: KGD84_14560.
p-Tolualdehyde => Toluate. p-Tolualdehyde + NADP+ + H2O <=> Toluate + NADPH + H+ (R05289, EC 1.2.1.28). Catalysed by benzaldehyde dehydrogenase (NAD): KGD84_18200.
2-Methylbenzaldehyde => o-Toluate. 2-Methylbenzaldehyde + NADP+ + H2O <=> o-Toluate + NADPH + H+ (R05663, EC 1.2.1.28). Catalysed by benzaldehyde dehydrogenase (NAD): KGD84_18200.
3-Methylbenzaldehyde => m-Methylbenzoate. 3-Methylbenzaldehyde + NADP+ + H2O <=> m-Methylbenzoate + NADPH + H+ (R05664, EC 1.2.1.28). Catalysed by benzaldehyde dehydrogenase (NAD): KGD84_18200.
2-Oxo-2,3-dihydrofuran-5-acetate => 3-Oxoadipate. 2-Oxo-2,3-dihydrofuran-5-acetate + H2O <=> 3-Oxoadipate (R02991, EC 3.1.1.24). Catalysed by 3-oxoadipate enol-lactonase: KGD84_01305, KGD84_01630, pcaD (KGD84_16760); 3-oxoadipate enol-lactonase / 4-carboxymuconolactone decarboxylase: pcaC (KGD84_19545).
Benzaldehyde => Benzoate. Benzaldehyde + NAD+ + H2O <=> Benzoate + NADH + H+ (R01419, EC 1.2.1.28). Catalysed by benzaldehyde dehydrogenase (NAD): KGD84_18200.
3,4-Dihydroxybenzoate => 3-Carboxy-cis,cis-muconate. 3,4-Dihydroxybenzoate + Oxygen <=> 3-Carboxy-cis,cis-muconate (R01631, EC 1.13.11.3). Catalysed by protocatechuate 3,4-dioxygenase, alpha subunit: pcaG (KGD84_19535); protocatechuate 3,4-dioxygenase, beta subunit: pcaH (KGD84_19530).
3-Carboxy-cis,cis-muconate => 2-Carboxy-2,5-dihydro-5-oxofuran-2-acetate. 2-Carboxy-2,5-dihydro-5-oxofuran-2-acetate <=> 3-Carboxy-cis,cis-muconate (R03307, EC 5.5.1.2). Catalysed by 3-carboxy-cis,cis-muconate cycloisomerase: KGD84_19540.
2-Carboxy-2,5-dihydro-5-oxofuran-2-acetate => 2-Oxo-2,3-dihydrofuran-5-acetate. 2-Carboxy-2,5-dihydro-5-oxofuran-2-acetate <=> 2-Oxo-2,3-dihydrofuran-5-acetate + CO2 (R03470, EC 4.1.1.44). Catalysed by 3-oxoadipate enol-lactonase / 4-carboxymuconolactone decarboxylase: pcaC.
4-Hydroxybenzoate => 3,4-Dihydroxybenzoate. 4-Hydroxybenzoate + Oxygen + NADPH + H+ <=> 3,4-Dihydroxybenzoate + NADP+ + H2O (R01298, EC 1.14.13.2). Catalysed by p-hydroxybenzoate 3-monooxygenase: KGD84_19520.
2,3-Dihydroxytoluene => 2-Hydroxy-6-keto-2,4-heptadienoate. 2,3-Dihydroxytoluene + Oxygen <=> 2-Hydroxy-6-keto-2,4-heptadienoate (R04089, EC 1.13.11.2). Catalysed by catechol 2,3-dioxygenase: KGD84_19450.
3-Hydroxybenzaldehyde => 3-Hydroxybenzoate. 3-Hydroxybenzaldehyde + NAD+ + H2O <=> 3-Hydroxybenzoate + NADH + H+ (R07667, EC 1.2.1.28). Catalysed by benzaldehyde dehydrogenase (NAD): KGD84_18200.
Adipate semialdehyde => Adipate. Adipate semialdehyde + NADP+ + H2O <=> Adipate + NADPH + H+ (R05099, EC 1.2.1.4). Catalysed by NADP-dependent aldehyde dehydrogenase: KGD84_00590.
3-Vinylcatechol => 2-Hydroxy-6-oxoocta-2,4,7-trienoate. 3-Vinylcatechol + Oxygen <=> 2-Hydroxy-6-oxoocta-2,4,7-trienoate (R05404, EC 1.13.11.2). Catalysed by catechol 2,3-dioxygenase: KGD84_19450.
3-(3-Hydroxyphenyl)propanoic acid => 3-(2,3-Dihydroxyphenyl)propanoate. 3-(3-Hydroxyphenyl)propanoic acid + Oxygen + NADH + H+ <=> 3-(2,3-Dihydroxyphenyl)propanoate + H2O + NAD+ (R06786, EC 1.14.13.127). Catalysed by 3-(3-hydroxy-phenyl)propionate hydroxylase: KGD84_14560.
Phenylpropanoate => cis-3-(Carboxy-ethyl)-3,5-cyclo-hexadiene-1,2-diol. Phenylpropanoate + Oxygen + NADH + H+ <=> cis-3-(Carboxy-ethyl)-3,5-cyclo-hexadiene-1,2-diol + NAD+ (R06782, EC 1.14.12.19). Catalysed by 3-phenylpropionate/trans-cinnamate dioxygenase ferredoxin component: KGD84_10465.
1-Hydroxymethylnaphthalene => 1-Naphthaldehyde. 1-Hydroxymethylnaphthalene + NAD+ <=> 1-Naphthaldehyde + NADH + H+ (R06917, EC 1.1.1.1). Catalysed by S-(hydroxymethyl)glutathione dehydrogenase / alcohol dehydrogenase: KGD84_07335, KGD84_16565; alcohol dehydrogenase, propanol-preferring: KGD84_19300, KGD84_22055.
(2-Naphthyl)methanol => 2-Naphthaldehyde. (2-Naphthyl)methanol + NAD+ <=> 2-Naphthaldehyde + NADH + H+ (R06927, EC 1.1.1.1). Catalysed by S-(hydroxymethyl)glutathione dehydrogenase / alcohol dehydrogenase: KGD84_07335, KGD84_16565; alcohol dehydrogenase, propanol-preferring: KGD84_19300, KGD84_22055.
